Sulfur metabolism in Escherichia coli 3 2303
Subsystem of AGORA2 Escherichia coli 3 2303, a genome-scale metabolic model of Escherichia coli 3 2303, version 2.01. It holds 13 reactions and 19 genes.

reaction | equation | compartment | EC | gene rule | PMID
S-Alkyl-L-cysteine S-oxide alkyl-sulfenate-lyase | S-Alkyl-L-cysteine S-oxide ⇌ 2-aminoacrylic acid + Alkyl sulfenate | cytosol | - | EC32303_RS00580 | -
Adenosine phosphosulfate reductase (Menaquinol) | Menaquinol 8 + Phosphoadenosine phosphosulfate → 2 H+ + Menaquinone 8 + adenosine 3,5-bismonophosphate(4-) + Sulfite | cytosol | 1.8.4.8 | 869691.4.2140_12.peg | -
sulfite reductase (NADPH2) | 5 H+ + 3 NADPH + Sulfite → 3 H2O + Hydrogen sulfide + 3 NADP+ | cytosol | 1.8.1.2 | 869691.4.2138_15.peg or 869691.4.2139_14.peg | -
Thiosulfate thiol sulfurtransferase | 2 Reduced glutathione + thiosulfate(2-) ⇌ Oxidized glutathione + Hydrogen sulfide + Sulfite | cytosol | - | WP_000577988.1 | -
Thiosulfate Sulfurtransferase | hydrogen cyanide + thiosulfate(2-) ⇌ H+ + Sulfite + thiocyanate | cytosol | 2.8.1.1 | EC32303_RS18480 | -
thiol-containing-reductant:hydroperoxide oxidoreductase | 2 Aryl thiol + Hydroperoxide ⇌ H2O + alcohol + Oxidized thiol-containing reductant (R-S-S-R) | cytosol | - | WP_001068682.1 | -
S-Methyl-3-phospho-1-thio-D-glycerate phosphohydrolase | H2O + S-Methyl-3-phospho-1-thio-D-glycerate ⇌ H+ + S-Methyl-1-thio-D-glycerate + phosphate | cytosol | - | EC32303_RS0224845 | -
Sulfoacetaldehyde acetyltransferase | phosphate + Sulfoacetaldehyde → Acetyl phosphate + H+ + Sulfite | cytosol | 2.3.3.15 | WP_001285927.1 or EC32303_RS02380 | -
Sulfate adenyltransferase | ATP + GTP + H2O + sulfate → 5-adenylyl sulfate(2-) + GDP + phosphate + Diphosphate | cytosol | 2.7.7.4 | EC32303_RS12840 and (EC32303_RS12845 or WP_000372108.1) | -
Taurine dioxygenase | 2-Oxoglutarate + O2 + Taurine → Aminoacetaldehyde + CO2 + H+ + Sulfite + Succinate | cytosol | 1.14.11.17 | EC32303_RS02540 | -
FMN-dependent monooxygenase taurine | Reduced FMN + O2 + Taurine → Aminoacetaldehyde + FMN + H2O + H+ + Sulfite | cytosol | - | EC32303_RS16525 or WP_000056006.1 | -
AMP,sulfite:thioredoxin-disulfide oxidoreductase(adenosine-5-phosphosulfate-forming) | H2O + Phosphoadenosine phosphosulfate + Reduced thioredoxin → AMP + 2 H+ + phosphate + Sulfite + Oxidized thioredoxin | cytosol | 1.8.4.10 | EC32303_RS12860 and unknown gene | -
Thioredoxin reductase (EC 1.8.1.9) | H+ + NADPH + Oxidized thioredoxin ⇌ NADP+ + Reduced thioredoxin | cytosol | 1.8.1.9 | EC32303_RS10260 or WP_000537418.1 | -